1380768.3 (emmamglass/PATHGENN): Pyrimidine metabolism
Organism: Campylobacter jejuni subsp. jejuni 00-2538
34 reactions and 29 genes.
The model file names no subsystems; reactions are grouped by the subsystem or pathway that their identifiers have in BiGG, VMH, KEGG or MetaCyc, so a group may be only a fragment of its pathway.
The model names genes by KEGG entries, such as cje:Cj0293. These are probably homologs, not this organism's own genes.

1. 5'-Nucleotidase (Dcmp), EC 3.1.3.-, 3.1.3.5
   dCMP + H2O → Deoxycytidine + Phosphate  (cytosol)
   Genes: cje:Cj0293 or fsa:C5Q98_00870

2. Cytidine-5'-Monophosphate Phosphohydrolase, EC 3.1.3.5, 3.1.3.91
   CMP + H2O → Cytidine + Phosphate  (cytosol)
   Genes: cje:Cj0293

3. ODCase, EC 4.1.1.23
   Orotidylic acid + H+ → CO2 + UMP  (cytosol)
   Genes: cje:Cj0381c

4. Rxnqt-4150, EC 3.1.3.5
   UMP + H2O → Uridine + Phosphate  (cytosol)
   Genes: cje:Cj0293

5. Ump Kinase, EC 2.7.4.14, 2.7.4.22, 2.7.4.4
   ATP + H+ + UMP ⇌ UDP + ADP  (cytosol)
   Genes: cje:Cj1274c

6. P1,P4-Bis(5'-Uridyl)-Tetraphosphate Uridylohydrolase, EC 3.6.1.17
   UppppU + H2O → UTP + H+ + UMP  (cytosol)
   Genes: nox:C5F49_07400

7. CTP synthase, EC 6.3.4.2
   UTP + H2O + ATP + L-Glutamine → ADP + Phosphate + L-Glutamate + CTP + 2 H+  (cytosol)
   Genes: cjj:CJJ81176_0054 or hhm:BN341_18130

8. ATP:CDP phosphotransferase, EC 2.7.4.6
   ATP + CDP ⇌ ADP + CTP  (cytosol)
   Genes: cje:Cj0332c

9. CTP aminohydrolase, EC 3.5.4.13
   H2O + CTP + H+ ⇌ NH3 + UTP  (cytosol)
   Genes: cje:Cj1292

10. Utp:Ammonia Ligase (Adp-Forming), EC 6.3.4.2
   ATP + NH3 + UTP → ADP + Phosphate + CTP + 2 H+  (cytosol)
   Genes: cjj:CJJ81176_0054 or hhm:BN341_18130

11. ATP:UDP phosphotransferase, EC 2.7.4.6
   ATP + UDP ⇌ ADP + UTP  (cytosol)
   Genes: cje:Cj0332c

12. CARBPSYN-RXN, EC 6.3.5.5
   H2O + 2 ATP + L-Glutamine + H2CO3 → 2 ADP + Phosphate + L-Glutamate + 2 H+ + Carbamoylphosphate  (cytosol)
   Genes: cjej:N564_00263 or cje:Cj1494c or haxi:HAALTHF_04080n

13. ASPCARBTRANS-RXN, EC 2.1.3.2
   Carbamoylphosphate + L-Aspartate → N-Carbamoyl-L-aspartate + Phosphate + H+  (cytosol)
   Genes: cje:Cj1098

14. Dihydroorotase, EC 3.5.2.3
   H+ + N-Carbamoyl-L-aspartate ⇌ H2O + S-Dihydroorotate  (cytosol)
   Genes: cje:Cj0259 or cju:C8J_1139

15. (S)-dihydroorotate:quinone oxidoreductase, EC 1.3.5.2
   S-Dihydroorotate + Chinone ⇌ Orotate + Quinol  (cytosol)
   Genes: cje:Cj0804

16. OPRT, EC 2.4.2.10
   PPi + H+ + Orotidylic acid ⇌ PRPP + Orotate  (cytosol)
   Genes: cje:Cj0233c

17. UMP diphosphorylase, EC 2.4.2.9
   Uracil + PRPP → PPi + H+ + UMP  (cytosol)
   Genes: cje:Cj1286c

18. Atp:2'-Deoxy-5-Hydroxymethylcytidine-5'-Diphosphate Phosphotransferase, EC 2.7.4.6
   2'-Deoxy-5-hydroxymethylcytidine-5'-diphosphate + ATP ⇌ 2'-Deoxy-5-hydroxymethylcytidine-5'-triphosphate + ADP  (cytosol)
   Genes: cje:Cj0332c

19. Cytidine-5'-Monophosphate Phosphoribohydrolase, EC 3.2.2.10
   H2O + CMP ⇌ Cytosine + alpha-D-Ribose 5-phosphate  (cytosol)
   Genes: gni:GNIT_2476

20. 3-Hydroxypropionate:Nadp+ Oxidoreductase, EC 1.1.1.-, 1.1.1.298
   Hydracrylic acid + NADP ⇌ 3-Oxopropanoate + NADPH + H+  (cytosol)
   Genes: cjb:BN148_0833c

21. 5'-nucleotidase (dTMP), EC 3.1.3.35, 3.1.3.5
   dTMP + H2O → Thymidine + Phosphate  (cytosol)
   Genes: cje:Cj0293 or fsa:C5Q98_00870

22. 5'-Nucleotidase (Dump), EC 3.1.3.5
   dUMP + H2O → Deoxyuridine + Phosphate  (cytosol)
   Genes: cje:Cj0293 or fsa:C5Q98_00870

23. ATP:deoxyuridine 5'-phosphotransferase, EC 2.7.1.21
   ATP + Deoxyuridine ⇌ ADP + H+ + dUMP  (cytosol)

24. 5,10-Methylenetetrahydrofolate,Nadph:Dump C-Methyltransferase, EC 2.1.1.148
   5-10-Methylenetetrahydrofolate + dUMP + FADH2 ⇌ Tetrahydrofolate + FAD + dTMP  (cytosol)
   Genes: cje:Cj0026c

25. Thymidylate Kinase, EC 2.7.4.12, 2.7.4.13, 2.7.4.9
   ATP + H+ + dTMP ⇌ ADP + dTDP  (cytosol)
   Genes: cje:Cj0766c

26. Dtdp Phosphotransferase, EC 2.7.4.6
   dTDP + ATP ⇌ TTP + ADP  (cytosol)
   Genes: cje:Cj0332c

27. ATP:dUMP phosphotransferase, EC 2.7.4.4, 2.7.4.9
   ATP + H+ + dUMP ⇌ ADP + dUDP  (cytosol)
   Genes: cje:Cj0766c

28. 2'-Deoxyuridine 5'-diphosphate:oxidized-thioredoxin, EC 1.17.4.1
   UDP + trdrd ⇌ dUDP + H2O + trdox  (cytosol)
   Genes: cje:Cj0024 or cje:Cj0231c

29. Dudp Phosphotransferase, EC 2.7.4.6
   ATP + dUDP ⇌ ADP + dUTP  (cytosol)
   Genes: cje:Cj0332c

30. Dutp Pyrophosphatase, EC 3.6.1.19, 3.6.1.23
   dUTP + H2O → PPi + 2 H+ + dUMP  (cytosol)
   Genes: cje:Cj1374c

31. Dctp Deaminase, EC 3.5.4.13
   H2O + H+ + dCTP ⇌ NH3 + dUTP  (cytosol)
   Genes: cje:Cj1292

32. Thioredoxin Reductase (Nadph), EC 1.6.4.5, 1.8.1.9
   trdox + NADPH + H+ ⇌ trdrd + NADP  (cytosol)
   Genes: cje:Cj0146c or bbev:BBEV_2608 or tsm:ASU32_13775 or cje:Cj0559

33. 2'-Deoxycytidine diphosphate:oxidized-thioredoxin 2'-oxidoreductase, EC 1.17.4.1
   CDP + trdrd ⇌ dCDP + H2O + trdox  (cytosol)
   Genes: cje:Cj0024 or cje:Cj0231c

34. Dcdp Phosphotransferase, EC 2.7.4.6
   ATP + dCDP ⇌ dCTP + ADP  (cytosol)
   Genes: cje:Cj0332c

Genes: cje:Cj0293, fsa:C5Q98_00870, cje:Cj1274c, cjj:CJJ81176_0054, hhm:BN341_18130, cje:Cj0804, cje:Cj1374c, cje:Cj0146c, bbev:BBEV_2608, tsm:ASU32_13775, cje:Cj0559, cje:Cj0026c, cje:Cj0381c, nox:C5F49_07400, cje:Cj1098, cje:Cj0024, cje:Cj0231c, cje:Cj1286c, cjej:N564_00263, cje:Cj1494c, haxi:HAALTHF_04080n, cje:Cj0332c, cje:Cj0766c, gni:GNIT_2476, cje:Cj1292, cje:Cj0233c, cje:Cj0259, cju:C8J_1139, cjb:BN148_0833c